One subsystem of Pichia pastoris (DTUBiobuilder-2021/Pheast), a genome-scale metabolic model of Komagataella pastoris: 22 reactions.

- L-Cystine_C6H12N2O4S2 [ER] <=> L-Cystine_C6H12N2O4S2 [cytosol]. L-Cystine ER transport, no gene assigned.
- CoA_C21H36N7O16P3S [ER] <=> CoA_C21H36N7O16P3S [cytosol]. CoA ER transport, no gene assigned.
- Palmitoyl-CoA_C37H66N7O17P3S [cytosol] <=> Palmitoyl-CoA_C37H66N7O17P3S [ER]. Palmitoyl-CoA ER transport, no gene assigned.
- Acetate_C2H4O2 [ER] <=> Acetate_C2H4O2 [cytosol]. Acetate ER transport, no gene assigned.
- UMP_C9H13N2O9P [ER] => UMP_C9H13N2O9P [cytosol]. UMP ER transport, no gene assigned.
- Orthophosphate_H3PO4 [ER] + H+_H [ER] <=> Orthophosphate_H3PO4 [cytosol] + H+_H [cytosol]. Orthophosphate ER transport, no gene assigned.
- ATP_C10H16N5O13P3 [cytosol] + ADP_C10H15N5O10P2 [ER] + H+_H [ER] <=> ADP_C10H15N5O10P2 [cytosol] + H+_H [cytosol] + ATP_C10H16N5O13P3 [ER]. ADP ER transport, no gene assigned.
- ATP_C10H16N5O13P3 [cytosol] <=> ATP_C10H16N5O13P3 [ER]. ATP ER transport, no gene assigned.
- ADP_C10H15N5O10P2 [cytosol] <=> ADP_C10H15N5O10P2 [ER]. ADP ER transport, no gene assigned.
- H2O_H2O [vacuole] <=> H2O_H2O [ER]. H2O ER transport, no gene assigned.
- H2O2_H2O2 [ER] <=> H2O2_H2O2 [cytosol]. H2O2 ER transport, no gene assigned.
- 1-Phosphatidyl-D-myo-inositol_C11H17O13PR2 [ER] <=> 1-Phosphatidyl-D-myo-inositol_C11H17O13PR2 [cytosol]. 1-Phosphatidyl-D-myo-inositol ER transport, no gene assigned.
- CDP_C9H15N3O11P2 [ER] <=> CDP_C9H15N3O11P2 [cytosol]. CDP ER transport, no gene assigned.
- UDP-glucose_C15H24N2O17P2 [cytosol] <=> UDP-glucose_C15H24N2O17P2 [ER]. UDP-glucose ER transport, no gene assigned.
- GDP-mannose_C16H25N5O16P2 [cytosol] <=> GDP-mannose_C16H25N5O16P2 [ER]. GDP-mannose ER transport, no gene assigned.
- CTP_C9H16N3O14P3 [cytosol] <=> CTP_C9H16N3O14P3 [ER]. CTP ER transport, no gene assigned.
- (GlcNAc)2(Man)4(PP-Dol)1 [cytosol] <=> (GlcNAc)2(Man)4(PP-Dol)1 [ER]. M5-DLO FLippase, no gene assigned.
- Dolichyl phosphate D-mannose_C26H47O9P(C5H8)n [cytosol] <=> Dolichyl phosphate D-mannose_C26H47O9P(C5H8)n [ER]. MPD FLippase, no gene assigned.
- Dolichyl phosphate_C20H37O4P(C5H8)n [cytosol] <=> Dolichyl phosphate_C20H37O4P(C5H8)n [ER]. Simple dolichyl phosphate diffusion, no gene assigned.
- Dolichyl beta-D-glucosyl phosphate_C26H47O9P(C5H8)n [ER] <=> Dolichyl beta-D-glucosyl phosphate_C26H47O9P(C5H8)n [cytosol]. GPD FLippase, no gene assigned.
- D-Glucose_C6H12O6 [ER] <=> alpha-D-Glucose_C6H12O6 [cytosol]. D-Glucose ER transport, no gene assigned.
- D-Mannose_C6H12O6 [ER] <=> D-Mannose_C6H12O6 [cytosol]. D-Mannose ER transport, no gene assigned.

Subsystem: ER transport